Thiamine metabolism in Saccharomyces cerevisiae S288C
Subsystem of The Consensus Genome-Scale Metabolic Model of Yeast (hongzhonglu/digital_cell_course), a genome-scale metabolic model of Saccharomyces cerevisiae S288C. It holds 14 reactions and 8 genes.

1. thiamin diphosphatase (r_1032), EC 3.1.3.2
   2 H2O + TDP -> H+ + 2 phosphate + thiamine  (extracellular)
   Genes: PHO3 [YBR092C]
   Note: MetaNetX ID curated (PR #220)

2. thiamin phosphatase (r_1033), EC 3.1.3.2
   H2O + TMP -> phosphate + thiamine  (extracellular)
   Genes: PHO3 [YBR092C]

3. 4-amino-5-hydroxymethyl-2-methylpyrimidine synthetase (r_1603)
   5'-phosphoribosyl-5-aminoimidazole -> 4-amino-5-hydroxymethyl-2-methylpyrimidine + glycolaldehyde + H+ + phosphate  (cytoplasm)
   Genes: THI5 [YFL058W]
   Note: model.S(601,2491) curated (PR #222)

4. hydroxymethylpyrimidine kinase (ATP) (r_0561), EC 2.7.1.49, 2.7.4.7
   4-amino-5-hydroxymethyl-2-methylpyrimidine + ATP -> 4-amino-2-methyl-5-phosphomethylpyrimidine + ADP + H+  (cytoplasm)
   Genes: THI20 [YOL055C] or THI21 [YPL258C] or THI22 [YPR121W]

5. phosphomethylpyrimidine kinase (r_0903), EC 2.7.1.49, 2.7.4.7
   4-amino-2-methyl-5-phosphomethylpyrimidine + ATP -> 4-amino-2-methyl-5-diphosphomethylpyrimidine + ADP  (cytoplasm)
   Genes: THI20 [YOL055C] or THI21 [YPL258C] or THI22 [YPR121W]
   Evidence: PMID 10383756

6. thiamine-phosphate diphosphorylase (r_1036), EC 2.5.1.3, 2.7.1.50
   4-amino-2-methyl-5-diphosphomethylpyrimidine + 4-methyl-5-(2-phosphonooxyethyl)thiazole + H+ -> diphosphate + TMP  (cytoplasm)
   Genes: THI6 [YPL214C]

7. thiamin phosphatase (r_2064)
   H2O + TMP -> phosphate + thiamine  (cytoplasm)
   Genes: DIA3 [YDL024C]

8. thiaminase (r_2065)
   H2O + thiamine -> 4-amino-5-hydroxymethyl-2-methylpyrimidine + 5-(2-hydroxyethyl)-4-methylthiazole + H+  (cytoplasm)

9. hydroxyethylthiazole kinase (r_0556), EC 2.5.1.3, 2.7.1.50
   5-(2-hydroxyethyl)-4-methylthiazole + ATP -> 4-methyl-5-(2-phosphonooxyethyl)thiazole + ADP + H+  (cytoplasm)
   Genes: THI6 [YPL214C]

10. thiamine-phosphate kinase (r_2069)
   ATP + TMP -> ADP + TDP  (cytoplasm)

11. thiamine phosphate synthase (r_4753), EC 2.5.1.3
   4-amino-2-methyl-5-diphosphomethylpyrimidine + 2 H+ + 2-(2-carboxy-4-methylthiazol-5-yl)ethyl phosphate <-> CO2 + diphosphate + TMP  (cytoplasm)
   Genes: THI6 [YPL214C]
   Note: New rxns from databases curation (PR #304)

12. thiazole phosphate synthesis (ribose 5-phosphate) (r_2070)
   H+ + L-cysteine + L-glycine + O-acetyl-L-homoserine + ribose-5-phosphate -> 4-methyl-5-(2-phosphonooxyethyl)thiazole + acetate + ammonium + CO2 + gamma-aminobutyrate + 3 H2O + pyruvate  (cytoplasm)

13. thiazole phosphate synthesis (xylulose 5-phosphate) (r_2071)
   D-xylulose 5-phosphate + H+ + L-cysteine + L-glycine + O-acetyl-L-homoserine -> 4-methyl-5-(2-phosphonooxyethyl)thiazole + acetate + ammonium + CO2 + gamma-aminobutyrate + 3 H2O + pyruvate  (cytoplasm)

14. farnesyl diphosphatase (r_4768), EC 3.1.7.6
   farnesyl diphosphate + H2O -> diphosphate + farnesol  (cytoplasm)
   Genes: PHO8 [YDR481C]
   Note: New rxns from databases curation (PR #304)